One subsystem of iBsu1103 (opencobra/m_model_collection), a genome-scale metabolic model of an organism or community that the file does not name: 3 reactions and 5 genes.
The model file names no subsystems; reactions are grouped by the subsystem or pathway that their identifiers have in BiGG, VMH, KEGG or MetaCyc, so a group may be only a fragment of its pathway.

1. adenosine 3',5'-bisphosphate,sulfite:oxidized-thioredoxin oxidoreductase, EC 1.8.4.8
   trdrd + 3-phosphoadenylylsulfate => trdox + Adenosine 3-5-bisphosphate + Sulfite  (cytosol)
   Genes: peg.1559 [peg_DOT_1559] or peg.1093 [peg_DOT_1093]

2. hydrogen-sulfide:NADP+ oxidoreductase, EC 1.8.1.2, 1.8.2.2
   3 NADPH + Sulfite + 4 H+ => 3 NADP + 3 H2O + H2S  (cytosol)
   Genes: peg.3349 [peg_DOT_3349] and peg.3350 [peg_DOT_3350]

3. FMNH2-dependent monooxygenase (methanesulfonate), EC 1.14.14.34
   O2 + methanesulfonate + flavin_mononucleotide reduced_C17H22N4O9P => FMN + Sulfite + Formaldehyde + H2O  (cytosol)
   Genes: peg.885 [peg_DOT_885]

Subsystem: Sulfur metabolism